filtered-Reactions.tbl (DriesClose/Validation-PaRMMoSaHN): urea cycle
Organism: an organism or community that the file does not name
4 reactions and 5 genes.

1. Carbon-dioxide:ammonia ligase (ADP-forming,carbamate-phosphorylating) (rxn00113_c0), EC 6.3.4.16, 2.7.2.5
   CO2 + H2O + NH3 + 2 ATP => 3 H+ + 2 ADP + Phosphate + Carbamoylphosphate  (cytosol)
   Genes: NOEMGP_09090 or NOEMGP_09380 or NOEMGP_18755

2. Carbamoyl-phosphate:L-ornithine carbamoyltransferase (rxn01019_c0), EC 2.1.3.3
   Carbamoylphosphate + Ornithine => H+ + Phosphate + Citrulline  (cytosol)

3. L-Citrulline:L-aspartate ligase (AMP-forming) (rxn01434_c0), EC 6.3.4.5
   ATP + L-Aspartate + Citrulline => 2 H+ + AMP + PPi + L-Argininosuccinate  (cytosol)
   Genes: NOEMGP_01100

4. 2-(Nomega-L-arginino)succinate arginine-lyase (fumarate-forming) (rxn00802_c0), EC 4.3.2.1
   L-Argininosuccinate <=> L-Arginine + Fumarate  (cytosol)
   Genes: NOEMGP_01105

Genes: NOEMGP_09090, NOEMGP_09380, NOEMGP_18755, NOEMGP_01105, NOEMGP_01100